One subsystem of modelGb7_bin9 (Angione-Lab/XTREAM-WP2-metabolic-modelling), a genome-scale metabolic model of an organism or community that the file does not name: 8 reactions.
The model file names no subsystems; reactions are grouped by the subsystem or pathway that their identifiers have in BiGG, VMH, KEGG or MetaCyc, so a group may be only a fragment of its pathway.

- 2-Dehydro-D-gluconate [extracellular space] <-> 2-Dehydro-D-gluconate [periplasm]. Ketogluconate transport via diffusion  extracellular to periplasm, no gene assigned. MetaNetX MNXR94791.
- L alaninyltryptophan [extracellular space] <-> L alaninyltryptophan [periplasm]. L Alaninyltryptophan transport via diffusion  extracellular to periplasm, no gene assigned.
- Dodecanoate (n-C12:0) [extracellular space] -> Dodecanoate (n-C12:0) [periplasm]. Fatty acid (dodecanoate) transport via facilitated irreversible diffusion (extracellular to periplasm), no gene assigned. MetaNetX MNXR97211.
- Flavin adenine dinucleotide oxidized [periplasm] <-> Flavin adenine dinucleotide oxidized [extracellular space]. FAD transport, outer membrane, no gene assigned.
- FMN C17H19N4O9P [periplasm] <-> FMN C17H19N4O9P [extracellular space]. FMN transport, outer membrane, no gene assigned.
- Bicarbonate [extracellular space] <-> Bicarbonate [periplasm]. Bicarbonate transport via diffusion (extracellular to periplasm), no gene assigned. Rhea 28695, 28696; MetaNetX MNXR100484.
- Pentanoate [extracellular space] <-> Pentanoate [periplasm]. Pentanoate transport via diffusion (extracellular to periplasm), no gene assigned. MetaNetX MNXR103320.
- 3 Hydroxypentanoic acid [periplasm] <-> 3 Hydroxypentanoic acid [extracellular space]. R 3 Hydroxy acid transport diffusion C50  extracellular to periplasm, no gene assigned.

Subsystem: Transport, Outer Membrane